One subsystem of matlab (sysbiolux/ISB705MetabolicNetworkModeling), a genome-scale metabolic model of Homo sapiens: 11 reactions and 4 genes.

1. Hypothetical Enyme, EC 3.1.3.74
   H2O + Pyridoxamine 5-Phosphate -> Orthophosphate + Pyridoxamine  (cytosol)
   Genes: PDXP
   Evidence: PMID 14522954, 6380540

2. Pyridoxamine:Oxygen Oxidoreductase (Deaminating), EC 1.4.3.5
   H2O + Oxygen + Pyridoxamine -> Hydrogen Peroxide + Ammonium + Pyridoxal  (cytosol)
   Genes: PNPO
   Evidence: PMID 6088736, 9601034

3. Pyridoxal Dehydrogenase, EC 1.2.3.1
   H2O + Oxygen + Pyridoxal -> Hydrogen Peroxide + 4-Pyridoxate  (cytosol)
   Genes: AOX1
   Evidence: PMID 6380540

4. Pyridoxal Kinase, EC 2.7.1.35
   ATP + Pyridoxal -> H+ + ADP + Pyridoxal 5-Phosphate  (cytosol)
   Genes: PDXK

5. Pyridoxal 5-Phosphate Phosphatase, EC 3.1.3.74
   H2O + Pyridoxal 5-Phosphate -> Orthophosphate + Pyridoxal  (cytosol)
   Genes: PDXP
   Evidence: PMID 14522954, 6380540

6. Pyridoxamine Kinase, EC 2.7.1.35
   ATP + Pyridoxamine -> H+ + ADP + Pyridoxamine 5-Phosphate  (cytosol)
   Genes: PDXK

7. Pyridoxamine 5'-Phosphate Oxidase, EC 1.4.3.5
   H2O + Oxygen + Pyridoxamine 5-Phosphate -> Hydrogen Peroxide + Ammonium + Pyridoxal 5-Phosphate  (cytosol)
   Genes: PNPO
   Evidence: PMID 6380540

8. Pyridoxine 5'-Phosphate Oxidase, EC 1.4.3.5
   Oxygen + Pyridoxine 5-Phosphate -> Hydrogen Peroxide + Pyridoxal 5-Phosphate  (cytosol)
   Genes: PNPO
   Evidence: PMID 15182361, 6380540

9. Pyridoxine 5-Phosphate Phosphatase, EC 3.1.4.4
   H2O + Pyridoxine 5-Phosphate -> Orthophosphate + Pyridoxine  (cytosol)
   Genes: PDXP
   Evidence: PMID 14522954, 6380540

10. Pyridoxine:Oxygen Oxidoreductase (Deaminating), EC 1.1.3.12
   Oxygen + Pyridoxine -> Hydrogen Peroxide + Pyridoxal  (cytosol)
   Genes: PNPO
   Evidence: PMID 6088736, 9601034

11. Pyridoxine Kinase, EC 2.7.1.35
   ATP + Pyridoxine -> H+ + ADP + Pyridoxine 5-Phosphate  (cytosol)
   Genes: PDXK

Subsystem: Vitamin B6 metabolism